One carbon pool by folate - Rickettsia typhi Wilmington
KEGG pathway rty00670
Organism: Rickettsia typhi Wilmington (Prokaryotes > Bacteria > Alphaproteobacteria > Rickettsia)
The steps and any description are KEGG's general ones. This genome's genes are matched to them by orthology.
Class: Metabolism > Metabolism of cofactors and vitamins

## C1-unit interconversion, prokaryotes (module M00140, partly present)
(1) Tetrahydrofolate <=> 5,10-Methylenetetrahydrofolate. 5,10-Methylenetetrahydrofolate + Glycine + H2O <=> Tetrahydrofolate + L-Serine (R00945, EC 2.1.2.1). Catalysed by glycine hydroxymethyltransferase: glyA (RT0728).
(2) 5,10-Methylenetetrahydrofolate <=> 5,10-Methenyltetrahydrofolate. 5,10-Methylenetetrahydrofolate + NADP+ <=> 5,10-Methenyltetrahydrofolate + NADPH (R01220, EC 1.5.1.5). Catalysed by methylenetetrahydrofolate dehydrogenase (NADP+) / methenyltetrahydrofolate cyclohydrolase: folD (RT0501).
(3) 5,10-Methenyltetrahydrofolate <=> 10-Formyltetrahydrofolate. 5,10-Methenyltetrahydrofolate + H2O <=> 10-Formyltetrahydrofolate + H+ (R01655, EC 3.5.4.9). Catalysed by methylenetetrahydrofolate dehydrogenase (NADP+) / methenyltetrahydrofolate cyclohydrolase: folD.
(4) 10-Formyltetrahydrofolate <=> Tetrahydrofolate. Reaction R00943. No gene is listed for this step.

## Further reactions
- 5,10-Methylenetetrahydrofolate <=> Tetrahydrofolate. 5,10-Methylenetetrahydrofolate + dUMP + NADPH + H+ <=> Tetrahydrofolate + dTMP + NADP+ (R06613, EC 2.1.1.148). Catalysed by thymidylate synthase (FAD): thyA (RT0292).
- Folinic acid => 5,10-Methenyltetrahydrofolate. ATP + Folinic acid + H+ <=> ADP + Orthophosphate + 5,10-Methenyltetrahydrofolate (R02301, EC 6.3.3.2). Catalysed by 5-formyltetrahydrofolate cyclo-ligase: RT0448.
- 10-Formyltetrahydrofolate => Tetrahydrofolate. L-Methionyl-tRNA + 10-Formyltetrahydrofolate <=> Tetrahydrofolate + N-Formylmethionyl-tRNA (R03940, EC 2.1.2.9). Catalysed by methionyl-tRNA formyltransferase: fmt (RT0198).
